A KEGG organism pathway
Organism: Klebsiella pneumoniae subsp. pneumoniae KPNIH31 (Prokaryotes > Bacteria > Enterobacteria > Klebsiella)
Genes are placed on KEGG's reference pathway by orthology. The organism may not use every step.

[Reaction sequence 1]
(1) L-Lysine => Cadaverine. L-Lysine <=> Cadaverine + CO2 (R00462, EC 4.1.1.18). Catalysed by lysine decarboxylase: KPNIH31_03155, KPNIH31_06665.
(2) Cadaverine => 5-Aminopentanal. Cadaverine + 2-Oxoglutarate <=> 5-Aminopentanal + L-Glutamate (R12214, EC 2.6.1.82). Catalysed by putrescine aminotransferase: KPNIH31_22530.
(3) 5-Aminopentanal => 5-Aminopentanoate. 5-Aminopentanal + NAD+ + H2O <=> 5-Aminopentanoate + NADH + H+ (R12215, EC 1.2.1.19). Catalysed by aminobutyraldehyde dehydrogenase: KPNIH31_13815.
(4) 5-Aminopentanoate <=> 5-Oxopentanoate. 5-Aminopentanoate + 2-Oxoglutarate <=> 5-Oxopentanoate + L-Glutamate (R02274, EC 2.6.1.48). Catalysed by 4-aminobutyrate aminotransferase / (S)-3-amino-2-methylpropionate transaminase / 5-aminovalerate transaminase: KPNIH31_02870.
(5) 5-Oxopentanoate <=> Glutarate. 5-Oxopentanoate + NAD+ + H2O <=> Glutarate + NADH + H+ (R02401, EC 1.2.1.20). Catalysed by succinate-semialdehyde dehydrogenase / glutarate-semialdehyde dehydrogenase: gabD (KPNIH31_02865), KPNIH31_04730, gabD (KPNIH31_09330).
(6) Glutarate + 2-Oxoglutarate => (S)-2-Hydroxyglutarate + Succinate. Glutarate + 2-Oxoglutarate + Oxygen <=> (S)-2-Hydroxyglutarate + Succinate + CO2 (R12216, EC 1.14.11.64). Catalysed by glutarate dioxygenase: KPNIH31_02855.
(7) (S)-2-Hydroxyglutarate => 2-Oxoglutarate. (S)-2-Hydroxyglutarate + Quinone <=> 2-Oxoglutarate + Hydroquinone (R12217, EC 1.1.5.13). Catalysed by (S)-2-hydroxyglutarate dehydrogenase: KPNIH31_02860.

[Reaction sequence 2 (genes listed for only part of it)]
(1) L-Lysine => 5-Aminopentanamide. Reaction R00449. No gene is listed for this step.
(2) 5-Aminopentanamide => 5-Aminopentanoate. Reaction R02273. No gene is listed for this step.
(3) 5-Aminopentanoate <=> 5-Oxopentanoate. Reaction R02274 (KPNIH31_02870), as in step 4 of reaction sequence 1.
(4) 5-Oxopentanoate <=> Glutarate. Reaction R02401 (gabD, KPNIH31_04730), as in step 5 of reaction sequence 1.
(5) Glutarate + 2-Oxoglutarate => (S)-2-Hydroxyglutarate + Succinate. Reaction R12216 (KPNIH31_02855), as in step 6 of reaction sequence 1.
(6) (S)-2-Hydroxyglutarate => 2-Oxoglutarate. Reaction R12217 (KPNIH31_02860), as in step 7 of reaction sequence 1.
(7) From the product of step 4: Glutarate => Glutaryl-CoA. Reaction R13035. No gene is listed for this step.
(8) Glutaryl-CoA => Crotonoyl-CoA. Reaction R02488. No gene is listed for this step.
(9) Crotonoyl-CoA => (S)-3-Hydroxybutanoyl-CoA. (S)-3-Hydroxybutanoyl-CoA <=> Crotonoyl-CoA + H2O (R03026, EC 4.2.1.17). Catalysed by enoyl-CoA hydratase: KPNIH31_11425; 3-hydroxyacyl-CoA dehydrogenase / enoyl-CoA hydratase / 3-hydroxybutyryl-CoA epimerase: fadJ (KPNIH31_18105); 3-hydroxyacyl-CoA dehydrogenase / enoyl-CoA hydratase / 3-hydroxybutyryl-CoA epimerase / enoyl-CoA isomerase: fadB (KPNIH31_01005).
(10) (S)-3-Hydroxybutanoyl-CoA <=> Acetoacetyl-CoA. (S)-3-Hydroxybutanoyl-CoA + NAD+ <=> Acetoacetyl-CoA + NADH + H+ (R01975, EC 1.1.1.35). Catalysed by 3-hydroxyacyl-CoA dehydrogenase / enoyl-CoA hydratase / 3-hydroxybutyryl-CoA epimerase: fadJ; 3-hydroxyacyl-CoA dehydrogenase / enoyl-CoA hydratase / 3-hydroxybutyryl-CoA epimerase / enoyl-CoA isomerase: fadB.
(11) Acetoacetyl-CoA => Acetyl-CoA. 2 Acetyl-CoA <=> CoA + Acetoacetyl-CoA (R00238, EC 2.3.1.9). Catalysed by acetyl-CoA C-acetyltransferase: KPNIH31_12655, KPNIH31_21070.

[Further reactions]
L-Lysine <=> D-Lysine (R00460, EC 5.1.1.10). Catalysed by amino-acid racemase: KPNIH31_20990.
Delta1-Piperideine-2-carboxylate => L-Pipecolate. L-Pipecolate + NADP+ <=> Delta1-Piperideine-2-carboxylate + NADPH + H+ (R02203, EC 1.5.1.21). Catalysed by delta1-piperideine-2-carboxylate reductase: KPNIH31_04585.
2-Oxoadipate => (R)-2-Hydroxyglutarate. 2-Oxoadipate + Oxygen <=> (R)-2-Hydroxyglutarate + CO2 (R13011, EC 1.13.11.93). Catalysed by 2-oxoadipate dioxygenase/decarboxylase: KPNIH31_13940.
(R)-2-Hydroxyglutarate <=> 2-Oxoglutarate (R13036, EC 1.1.-.-). Catalysed by (R)-2-hydroxyglutarate dehydrogenase: KPNIH31_14870.
[Dihydrolipoyllysine-residue succinyltransferase] S-glutaryldihydrolipoyllysine => Glutaryl-CoA. Glutaryl-CoA + Enzyme N6-(dihydrolipoyl)lysine <=> CoA + [Dihydrolipoyllysine-residue succinyltransferase] S-glutaryldihydrolipoyllysine (R02571, EC 2.3.1.61). Catalysed by 2-oxoglutarate dehydrogenase E2 component (dihydrolipoamide succinyltransferase): KPNIH31_07945.
Enzyme N6-(dihydrolipoyl)lysine => Enzyme N6-(lipoyl)lysine. Enzyme N6-(dihydrolipoyl)lysine + NAD+ <=> Enzyme N6-(lipoyl)lysine + NADH + H+ (R07618, EC 1.8.1.4). Catalysed by dihydrolipoyl dehydrogenase: KPNIH31_02800, KPNIH31_03580.
D-Lysine => Cadaverine. D-Lysine <=> Cadaverine + CO2 (R12305, EC 4.1.1.116). Catalysed by D-ornithine/D-lysine decarboxylase: KPNIH31_17990.

This pathway is Lysine degradation - Klebsiella pneumoniae subsp. pneumoniae KPNIH31.
KEGG pathway kpy00310
Class: Metabolism > Amino acid metabolism

[Modules complete in this genome]
Lysine degradation, bacteria, L-lysine => succinate (M00956)
